SRR9206407.asm1 (Gibbons-Lab/2021_microbiome_course_data): genome-scale metabolic model of an organism or community that the file does not name
File SRR9206407.asm1.xml.gz in the GitHub repository Gibbons-Lab/2021_microbiome_course_data.
Description: This model was built with CarveMe version 1.5.1

The model has 2596 reactions, 1589 metabolites and 734 genes. Metabolites by compartment: cytosol 1060, periplasm 265, extracellular space 264.
The model file names no subsystems; reactions are grouped by the subsystem or pathway that their identifiers have in BiGG, VMH, KEGG or MetaCyc, so a group may be only a fragment of its pathway.

Subsystems (reactions, genes):
- Exchange and demand reactions: 259, 0
- Transport, Inner Membrane: 201, 78
- Transport: 156, 81
- Alternate Carbon Metabolism: 136, 110
- Cofactor and Prosthetic Group Biosynthesis: 123, 101
- Nucleotide Salvage Pathway: 118, 59
- Glycerophospholipid metabolism: 99, 11
- PHAs Metabolism: 95, 3
- Transport, Outer Membrane Porin: 84, 7
- Fatty Acid Metabolism: 55, 12
- Amino Acid Metabolism: 52, 23
- Inorganic Ion Transport and Metabolism: 51, 45
- Nucleotide Metabolism: 46, 17
- Cell Envelope Biosynthesis: 44, 29
- Reactions with no subsystem: 44, 31
- Transport, Outer Membrane: 41, 6
- Transport, extracellular: 38, 25
- Membrane Lipid Metabolism: 38, 12
- Murein Recycling: 33, 19
- Arginine and proline metabolism: 31, 19
- Methionine Metabolism: 31, 21
- Glycolysis / Gluconeogenesis: 30, 45
- Purine and Pyrimidine Biosynthesis: 28, 29
- Oxidative Phosphorylation: 26, 37
- Valine, leucine, and isoleucine metabolism: 22, 20
- Cofactor and Prosthetic Group Metabolism: 22, 26
- Tyrosine, Tryptophan, and Phenylalanine Metabolism: 21, 27
- Pyrimidine metabolism: 20, 8
- Folate Metabolism: 18, 19
- Histidine metabolism: 18, 19
- Cysteine Metabolism: 17, 28
- Butanoate metabolism: 17, 18
- Amino acids and related molecules: 17, 11
- Pyruvate metabolism: 16, 23
- Murein Biosynthesis: 16, 10
- Transport, solvent extrusion: 16, 7
- Threonine and Lysine Metabolism: 16, 21
- Citric Acid Cycle: 15, 16
- Pentose phosphate pathway: 15, 19
- Nitrogen metabolism: 14, 11
- Glycine and Serine Metabolism: 14, 16
- Purine metabolism: 12, 7
- Xenobiotic tolerance: 11, 4
- Carbohydrates and related molecules: 10, 8
- ATP-driven transport: 10, 6
- Alanine and Aspartate Metabolism: 9, 15
- Starch and sucrose metabolism: 9, 6
- Valine, leucine and isoleucine degradation: 9, 9
- Fructose and mannose metabolism: 8, 8
- Nucleotides: 8, 7
- Iron uptake and metabolism: 8, 4
- Polyprenyl Metabolism: 8, 4
- Glutamate metabolism: 8, 17
- Metabolite Repair: 8, 2
- Central Metabolism: 7, 9
- Alternate Carbon, Levulinate Metabolism: 7, 2
- Lysine metabolism: 7, 2
- Secondary transporters: 7, 7
- Methylglyoxal Metabolism: 7, 15
- Folate biosynthesis: 7, 5
- Fatty acid activation: 7, 7
- Nucleotides and nucleic acids: 6, 3
- Transport, ABC system: 6, 6
- Carbohydrate Metabolism: 6, 3
- Lysine biosynthesis: 6, 4
- Selenoamino acid metabolism: 6, 6
- Energy Production and Conversion: 6, 5
- Transport of unknown mechanism: 6, 1
- Glycine, serine and threonine metabolism: 6, 8
- Alternate Carbon and Nitrogen source, Amines and Polyamines Metabolism: 6, 1
- Galactose metabolism: 6, 4
- Aromatic Compounds Degradation, B Ketoadipate pathway: 5, 0
- 4 hydroxyphenylacetate catabolism: 5, 1
- Propanoate metabolism: 5, 3
- Redox Metabolism: 5, 5
- Vitamins and Cofactor Biosynthesis: 5, 3
- NAD Metabolism: 5, 4
- Fatty Acid Degradation: 4, 8
- Alginate biosynthesis: 4, 2
- Heavy Metal Tolerance: 4, 2
- Membrane bioenergetics: 4, 5
- Glyoxylate and dicarboxylate metabolism: 4, 5
- Glyoxylate Metabolism: 4, 2
- Sterol Biosynthesis: 4, 1
- Fatty acid synthesis: 4, 7
- TCA cycle: 4, 9
- Xylan Metabolism: 4, 2
- Anaplerotic Reactions: 4, 4
- Pentose and glucuronate interconversions: 3, 4
- Amino acid metabolism: Valine, Leucine and Isoleucine biosynthesis: 3, 2
- Riboflavin metabolism: 3, 4
- Thiamine metabolism: 3, 2
- Lipid Metabolism: 3, 3
- Other Amino Acid Metabolism: 3, 2
- Phenylalanine, tyrosine and tryptophan biosynthesis: 3, 2
- Nicotinate and nicotinamide metabolism: 3, 2
- Aromatic Compound degradation: 3, 3
- One carbon pool by folate: 3, 4
- Pyrimidine catabolism: 3, 3
- Oxidoreduction of electron transfer metabolites: 3, 4
- Terpenoid backbone biosynthesis: 3, 3
- Stickland Reaction: 3, 2
- Mannan Metabolism: 3, 1
- Inositol phosphate metabolism: 3, 2
- Pantothenate and CoA biosynthesis: 2, 2
- Ubiquinone and other terpenoid-quinone biosynthesis: 2, 2
- Benzoate degradation: 2, 1
- Lipids: 2, 7
- aminophosphonate metabolism: 2, 3
- Phosphonate and phosphinate metabolism: 2, 2
- Coenzymes and prosthetic groups: 2, 2
- Purine metabolism (De novo): 2, 2
- Glycerolipid metabolism: 2, 6
- beta-Alanine metabolism: 2, 2
- Sulfur metabolism: 2, 2
- ROS Detoxification: 2, 2
- Photosynthesis: 2, 2
- Glucan Metabolism: 2, 3
- Nitrite metabolism: 2, 2
- Tyrosine metabolism: 2, 1
- Channel-type facilitator: 2, 3
- Respiratory chain: 2, 8
- Cell Wall/Membrane/Envelope Metabolism: 2, 2
- Biomass and maintenance functions: 2, 2
- Gluconeogenesis: 2, 1
- Inorganic polyphosphates metabolism: 2, 1
- Vitamin B6 metabolism: 2, 2
- Aminosugar metabolism: 2, 8
- 1 2 Propanediol Catabolism: 1, 0
- Alternate Carbon: 1, 1
- PHB byosynthesis: 1, 1
- Alternate Carbon, Butanediol Metabolism: 1, 1
- Amino acid metabolism: Cysteine and Methionine metabolism: 1, 1
- IMP Biosynthesis: 1, 2
- Ubiquinone Biosynthesis: 1, 1
- Alanine, aspartate and glutamate metabolism: 1, 1
- Cell Envelope Biosynthesis, Cellulose Metabolism: 1, 1
- Alternate Carbon and Nitrogen source, Nucleotide Metabolism: 1, 0
- Other function: 1, 1
- Alternate Carbon and Nitrogen source, D Amino acids Metabolism: 1, 0
- Pyrimidine Biosynthesis: 1, 1
- Methionine Salvage: 1, 0
- Energy Metabolism: 1, 2
- Methane metabolism: 1, 2
- Phosphate and sulfur: 1, 0
- Cholesterol metabolism: 1, 3
- Putative Transporters: 1, 1
- Photorespiration/Glyoxylate Degredation: 1, 1
- Calvin cycle/Pentose phosphate pathway: 1, 1
- Glutathione metabolism: 1, 2
- Hydrogen production: 1, 3
- Teichoic acid biosynthesis: 1, 1
- Sulfite metabolism: 1, 0
- Citrate cycle (TCA cycle): 1, 1
- Fatty acid elongation: 1, 6
- L-alpha-aminoadipic acid (L-AAA) biosynthesis: 1, 0
- Laminarine Metabolism: 1, 2
- Membrane Metabolism: 1, 2
- Cofactor and Prosthetic Group Biosynthesis, Terpenoid backbone biosynthesis: 1, 1
- Cofactor biosynthesis: Folate biosynthesis: 1, 2
- Other: 1, 0
- NO3 transport: 1, 0
- Aromatic Acid Breakdown: 1, 1
- Phenylalanine metabolism: 1, 0
- Aromatic Compounds Degradation, Phenylacetyl CoA Catabolom: 1, 1
- CoA Biosynthesis: 1, 1
- Translation: 1, 2
- Pyridoxine Metabolism: 1, 1
- Raffinose Metabolism: 1, 1
- Alternate Carbon source: 1, 1
- Glycogen and sucrose metabolism: 1, 1
- FUM transport: 1, 1
- Thiamin Biosynthesis: 1, 1
- Tryptophan metabolism: 1, 3

Biomass reaction Biomass reaction: 0.000223 10-Formyltetrahydrofolate + 0.513689 L-Alanine + 0.000223 S-Adenosyl-L-methionine + 0.295792 L-Arginine + 0.241055 L-Asparagine + 0.241055 L-Aspartate + 54.1248 ATP + 0.005205 Calcium + 0.005205 Chloride + 0.000576 Coenzyme A + 0.0001 Co2+ + 0.133508 CTP + 0.000709 Copper + 0.09158 L-Cysteine + 0.026166 DATP + 0.027017 DCTP + 0.027017 DGTP + 0.026166 DTTP + 0.000223 Flavin adenine dinucleotide oxidized + 0.006715 Fe2+ + 0.007808 Iron (Fe3+) + 0.26316 L-Glutamine + 0.26316 L-Glutamate + 0.612638 Glycine + 0.215096 GTP + 48.6015 H2O + 0.094738 L-Histidine + 0.290529 L-Isoleucine + 0.195193 Potassium + 0.450531 L-Leucine + 0.343161 L-Lysine + 0.153686 L-Methionine + 0.008675 Magnesium + 0.000223 5,10-Methylenetetrahydrofolate + 0.000691 Manganese + 0.0001 Menaquinol 8 + 0.001831 Nicotinamide adenine dinucleotide + 0.000447 Nicotinamide adenine dinucleotide phosphate + 0.185265 L-Phenylalanine + 0.221055 L-Proline + 0.000223 Pyridoxal 5'-phosphate + 0.000223 Riboflavin C17H20N4O6 + 0.215792 L-Serine + 0.004338 Sulfate + 0.000223 5,6,7,8-Tetrahydrofolate + 0.000223 Thiamine diphosphate + 0.253687 L-Threonine + 0.056843 L-Tryptophan + 0.137896 L-Tyrosine + 0.1 Undecaprenyl-diphospho-N-acetylmuramoyl-(N-acetylglucosamine)-L-ala-D-glu-meso-2,6-diaminopimeloyl-D-ala-D-ala + 0.144104 UTP + 0.423162 L-Valine + 0.000341 Zinc => 53.95 ADP + 53.95 H+ + 53.9457 Phosphate + 0.773903 Diphosphate